Lysine degradation in Yarrowia lipolytica
Subsystem of Genome-scale model of Yarrowia lipolytica W29 (yhong075-sketch/iyali26_gem), a genome-scale metabolic model of Yarrowia lipolytica. It holds 3 reactions and 3 genes.

reaction | equation | compartment | EC | gene rule | PMID
2-oxoadipate dehydrogenase | NAD + CoA + 2-oxoadipic acid + 2 H+_p+1 -> NADH + CO2 + glutaryl-CoA | mitochondria | 1.3.8.6 | COBRAProtein984 [YALI1F31153g] | -
crotonyl-CoA hydratase | H2O + crotonoyl-CoA <-> (S)-3-hydroxybutanoyl-CoA | mitochondria | 4.2.1.17 | YALI1_B14044g [YALI1B14044g] | -
(S)-3-Hydroxybutanoyl-CoA oxidoreductase | NAD + (S)-3-hydroxybutanoyl-CoA -> NADH + acetoacetyl-CoA | mitochondria | 1.1.1.35, 1.1.1.211, 1.1.1.178 | YALI1_C12024g [YALI1C12024g] | -